Heme Degradation in Homo sapiens
Subsystem of Homo sapiens (SystemsBioinformatics/ecmtool), a genome-scale metabolic model of Homo sapiens. It holds 3 reactions and 5 genes.

1. Heme oxygenase 1 (HOXG), EC 1.14.99.3
   5 H+ + 3 NADPH + 3 O2 + Protoheme C34H30FeN4O4 -> Biliverdin cytosol + Carbon monoxide + Fe2+ + 3 H2O + 3 NADP+  (cytosol)
   Genes: HMOX2 or HMOX1

2. Nad(p)h biliverdin reductase (BILIRED), EC 1.3.1.24
   Biliverdin cytosol + H+ + NADPH -> Bilirubin cytosol + NADP+  (cytosol)
   Genes: BLVRA

3. Bilirubin UDP-glucuronosyltransferase (BILIRBU), EC 2.4.1.17
   Bilirubin cytosol + 2 H+ + UDP-D-glucuronate -> Bilirubin monoglucuronide + UDP C9H11N2O12P2  (cytosol)
   Genes: UGT1A1 or UGT1A4